One subsystem of Escherichia_47 (cgj-tang/MAMBO_MCMC_run), a genome-scale metabolic model of Escherichia coli IHE3034: 5 reactions and 11 genes.
The model file names no subsystems; reactions are grouped by the subsystem or pathway that their identifiers have in BiGG, VMH, KEGG or MetaCyc, so a group may be only a fragment of its pathway.

1. S-(hydroxymethyl)glutathione dehydrogenase, EC 1.-.-.-, 1.1.1.284
   NAD + S-(Hydroxymethyl)glutathione <=> NADH + H+ + S-Formylglutathione  (cytosol_0)
   Genes: fig|714962.3.peg.347

2. D arabino hex 3 ulose 6 phosphate isomerase, EC 5.3.1.27
   D-arabino-6-Phospho-hex-3-ulose <=> D-fructose-6-phosphate  (cytosol_0)
   Genes: fig|714962.3.peg.4050

3. ATP:D-fructose-6-phosphate 1-phosphotransferase, EC 2.7.1.11
   ATP + D-fructose-6-phosphate <=> ADP + H+ + D-fructose-1,6-bisphosphate  (cytosol_0)
   Genes: (fig|714962.3.peg.1878) or (fig|714962.3.peg.4417)

4. D-Fructose-1,6-bisphosphate 1-phosphohydrolase, EC 3.1.3.11
   H2O + D-fructose-1,6-bisphosphate => Phosphate + D-fructose-6-phosphate  (cytosol_0)
   Genes: ((fig|714962.3.peg.3355) or (fig|714962.3.peg.3354) or (fig|714962.3.peg.4427)) or (fig|714962.3.peg.4776) or (fig|714962.3.peg.2293)

5. D fructose 1 6 bisphosphate D glyceraldehyde 3 phosphate lyase glycerone phosphate forming, EC 4.1.2.13
   D-fructose-1,6-bisphosphate <=> Glycerone-phosphate + Glyceraldehyde3-phosphate  (cytosol_0)
   Genes: (fig|714962.3.peg.3343) or (fig|714962.3.peg.2370)

Genes: fig|714962.3.peg.1878, fig|714962.3.peg.4417, fig|714962.3.peg.347, fig|714962.3.peg.3355, fig|714962.3.peg.3354, fig|714962.3.peg.4427, fig|714962.3.peg.4776, fig|714962.3.peg.2293, fig|714962.3.peg.3343, fig|714962.3.peg.2370, fig|714962.3.peg.4050

Subsystem: Methane metabolism